One subsystem of AGORA2 Salmonella enterica subsp enterica serovar Agona str 64 H 00, a genome-scale metabolic model of Salmonella enterica subsp enterica serovar Agona str 64 H 00, version 2.01: 24 reactions and 18 genes.

1. oxidoreductase, EC 1.14.13.-
   2-Octaprenyl-3-methyl-6-methoxy-1,4-benzoquinone + Nicotinamide adenine dinucleotide phosphate - reduced + O2 → Water + Nicotinamide adenine dinucleotide phosphate + 2-Octaprenyl-3-methyl-5-hydroxy-6-methoxy-1,4-benzoquinone  (cytosol)
   Genes: 1265632.3.1043_16.peg
   MetaNetX MNXR60025

2. 3-demethylubiquinone-9 3-o-methyltransferase, EC 2.1.1.64
   S-Adenosyl-L-methionine + 2-Octaprenyl-3-methyl-5-hydroxy-6-methoxy-1,4-benzoquinone ⇌ S-Adenosyl-L-homocysteine + Ubiquinone-8  (cytosol)
   Genes: 1265632.3.2464_11.peg or 1265632.3.2464_11.peg or 1265632.3.3774_11.peg or 1265632.3.3774_11.peg
   MetaNetX MNXR85363

3. S-adenosylmethione:2-demthylmenaquinone methyltransferase (menaquinone 8)
   2-Demethylmenaquinone 8 + S-Adenosyl-L-methionine ⇌ S-Adenosyl-L-homocysteine + proton + Menaquinone 8  (cytosol)
   Genes: 1265632.3.3966.peg
   MetaNetX MNXR68360

4. S-adenosylmethione:2-demthylmenaquinole methyltransferase (menaquinone 8), EC 2.1.1.163
   2-Demethylmenaquinol 8 + S-Adenosyl-L-methionine → S-Adenosyl-L-homocysteine + proton + Menaquinol 8  (cytosol)
   MetaNetX MNXR710

5. Chorismate pyruvate lyase, EC 4.1.3.40
   chorismate → 4-hydroxybenzoate + Pyruvate  (cytosol)
   Genes: 1265632.3.3329_1.peg
   MetaNetX MNXR1161

6. Hydroxybenzoate octaprenyltransferase, EC 2.5.1.39
   4-hydroxybenzoate + all-trans-Octaprenyl diphosphate → 3-Octaprenyl-4-hydroxybenzoate + Diphosphate  (cytosol)
   Genes: 1265632.3.3330_4.peg
   MetaNetX MNXR55621

7. Octaprenyl-hydroxybenzoate decarboxylase, EC 4.1.1.-
   3-Octaprenyl-4-hydroxybenzoate + proton → 2-Octaprenylphenol + Carbon dioxide  (cytosol)
   Genes: 1265632.3.3958_6.peg
   MetaNetX MNXR3978

8. R04987, EC 1.14.13.-
   2-Octaprenylphenol + proton + Nicotinamide adenine dinucleotide phosphate - reduced + O2 → 2-Octaprenyl-6-hydroxyphenol + Water + Nicotinamide adenine dinucleotide phosphate  (cytosol)
   Genes: 1265632.3.163.peg
   MetaNetX MNXR15867

9. 2-octaprenyl-6-hydroxyphenol methylase, EC 2.1.1.222, 2.1.1.64
   2-Octaprenyl-6-hydroxyphenol + S-Adenosyl-L-methionine → 2-Octaprenyl-6-methoxyphenol + S-Adenosyl-L-homocysteine + proton  (cytosol)
   Genes: 1265632.3.2464_11.peg or 1265632.3.2464_11.peg or 1265632.3.3774_11.peg or 1265632.3.3774_11.peg
   MetaNetX MNXR3953

10. 2-octaprenyl-6-methoxyphenol hydroxylase, EC 1.14.13.-
   2-Octaprenyl-6-methoxyphenol + O2 → 2-Octaprenyl-6-methoxy-1,4-benzoquinone + Water  (cytosol)
   Genes: 1265632.3.161.peg
   MetaNetX MNXR80794

11. 2-octaprenyl-6-methoxyphenol hydroxylase (anaerobic), EC 1.14.13.-
   2-Octaprenyl-6-methoxyphenol + 2 ATP + 3 Water + Nicotinamide adenine dinucleotide → 2-Octaprenyl-6-methoxy-1,4-benzoquinol + 2 ADP + 3 proton + Nicotinamide adenine dinucleotide - reduced + 2 hydrogenphosphate  (cytosol)

12. 2-Octaprenyl-6-methoxy-benzoquinol methylase, EC 2.1.1.201
   2-Octaprenyl-6-methoxy-1,4-benzoquinol + S-Adenosyl-L-methionine → 2-Octaprenyl-3-methyl-6-methoxy- 1,4-benzoquinol + S-Adenosyl-L-homocysteine + proton  (cytosol)
   MetaNetX MNXR69584

13. 2-Octaprenyl-3-methyl-6-methoxy-1,4-benzoquinol hydroxylase (anaerobic), EC 1.14.13.-
   2-Octaprenyl-3-methyl-6-methoxy- 1,4-benzoquinol + 2 ATP + 3 Water + Nicotinamide adenine dinucleotide → 2-Octaprenyl-3-methyl-5-hydroxy-6-methoxy-1,4-benzoquinol + 2 ADP + 3 proton + Nicotinamide adenine dinucleotide - reduced + 2 hydrogenphosphate  (cytosol)
   MetaNetX MNXR69587

14. 3-Dimethylubiquinonol 3-methyltransferase, EC 2.1.1.64
   2-Octaprenyl-3-methyl-5-hydroxy-6-methoxy-1,4-benzoquinol + S-Adenosyl-L-methionine → S-Adenosyl-L-homocysteine + proton + Ubiquinol-8  (cytosol)
   MetaNetX MNXR1632

15. 2-Octaprenylphenol hydroxylase (anaerobic)
   2-Octaprenylphenol + 2 ATP + 3 Water + Nicotinamide adenine dinucleotide → 2-Octaprenyl-6-hydroxyphenol + 2 ADP + 3 proton + Nicotinamide adenine dinucleotide - reduced + 2 hydrogenphosphate  (cytosol)
   MetaNetX MNXR3981

16. isochorismate synthase, EC 5.4.99.6
   chorismate ⇌ Isochorismate  (cytosol)
   Genes: 1265632.3.612.peg
   MetaNetX MNXR3070

17. 2-succinyl-5-enolpyruvyl-6-hydroxy-3-cyclohexene-1-carboxylic-acid synthase, EC 2.2.1.9
   2-Oxoglutarate + proton + Isochorismate → 2-Succinyl-5-enolpyruvyl-6-hydroxy-3-cyclohexene-1-carboxylate + Carbon dioxide  (cytosol)
   Genes: 1265632.3.611.peg
   MetaNetX MNXR57284

18. 2-succinyl-6-hydroxy-2,4-cyclohexadiene-1-carboxylate synthase, EC 4.2.99.20
   2-Succinyl-5-enolpyruvyl-6-hydroxy-3-cyclohexene-1-carboxylate → 2-Succinyl-6-hydroxy-2,4-cyclohexadiene-1-carboxylate + Pyruvate  (cytosol)
   Genes: 1265632.3.610.peg
   MetaNetX MNXR57288

19. O-succinylbenzoate-CoA synthase, EC 4.2.1.-
   2-Succinyl-6-hydroxy-2,4-cyclohexadiene-1-carboxylate → Water + o-Succinylbenzoate  (cytosol)
   Genes: 1265632.3.608.peg
   MetaNetX MNXR4945

20. o-succinylbenzoate-CoA ligase, EC 6.2.1.26
   ATP + Coenzyme A + o-Succinylbenzoate → AMP + Diphosphate + O-Succinylbenzoyl-CoA  (cytosol)
   Genes: 1265632.3.607.peg
   MetaNetX MNXR4944

21. 1,4-dihydroxy-2-naphthoyl-CoA synthase
   proton + O-Succinylbenzoyl-CoA → 1,4-Dihydroxy-2-naphthoyl-CoA + Water  (cytosol)
   Genes: SA64_RS09705

22. 1,4-dihydroxy-2-naphthoyl-CoA hydrolase
   1,4-Dihydroxy-2-naphthoyl-CoA + Water → Coenzyme A + 1,4-Dihydroxy-2-naphthoate + proton  (cytosol)
   Genes: 1265632.3.1294.peg

23. 1,4-dihydroxy-2-naphthoate octaprenyltransferase
   1,4-Dihydroxy-2-naphthoate + all-trans-Octaprenyl diphosphate → 2-Demethylmenaquinone 8 + Carbon dioxide + proton + Diphosphate  (cytosol)
   Genes: 1265632.3.3557.peg

24. naphthoate synthase, EC 4.1.3.36
   O-Succinylbenzoyl-CoA → Coenzyme A + 1,4-Dihydroxy-2-naphthoate  (cytosol)
   Genes: 1265632.3.609.peg
   MetaNetX MNXR3857

Subsystem: Ubiquinone and other terpenoid-quinone biosynthesis